Pathway: Riboflavin metabolism - Metallosphaera sedula Ron 12/II
KEGG pathway mpru00740
Organism: Metallosphaera sedula Ron 12/II (Prokaryotes > Archaea > Thermoproteota > Metallosphaera)
Projected from a reference pathway through KEGG orthologs, so not all of it need apply to this organism.
Class: Metabolism > Metabolism of cofactors and vitamins

## Riboflavin biosynthesis, fungi, GTP => riboflavin/FMN/FAD (module M00911, partly present)
(1) GTP => 2,5-Diamino-6-(5-phospho-D-ribosylamino)pyrimidin-4(3H)-one. Reaction R00425. No gene is listed for this step.
(2) 2,5-Diamino-6-(5-phospho-D-ribosylamino)pyrimidin-4(3H)-one => 2,5-Diamino-6-(5-phospho-D-ribitylamino)pyrimidin-4(3H)-one. 2,5-Diamino-6-(5-phospho-D-ribosylamino)pyrimidin-4(3H)-one + NADH + H+ <=> 2,5-Diamino-6-(5-phospho-D-ribitylamino)pyrimidin-4(3H)-one + NAD+ (R09375, EC 1.1.1.302). Catalysed by 2,5-diamino-6-(ribosylamino)-4(3H)-pyrimidinone 5'-phosphate reductase: DFR88_06585. Alternatively: 2,5-Diamino-6-(5-phospho-D-ribosylamino)pyrimidin-4(3H)-one + NADPH + H+ <=> 2,5-Diamino-6-(5-phospho-D-ribitylamino)pyrimidin-4(3H)-one + NADP+ (R09376, EC 1.1.1.302). Catalysed by 2,5-diamino-6-(ribosylamino)-4(3H)-pyrimidinone 5'-phosphate reductase: DFR88_06585.
(3) 2,5-Diamino-6-(5-phospho-D-ribitylamino)pyrimidin-4(3H)-one => 5-Amino-6-(5'-phospho-D-ribitylamino)uracil. Reaction R09377. No gene is listed for this step.
(4) 5-Amino-6-(5'-phospho-D-ribitylamino)uracil => 5-Amino-6-(1-D-ribitylamino)uracil. Reaction R07280. No gene is listed for this step.
(5) New starting compound: D-Ribulose 5-phosphate => L-3,4-Dihydroxybutan-2-one 4-phosphate. D-Ribulose 5-phosphate <=> L-3,4-Dihydroxybutan-2-one 4-phosphate + Formate (R07281, EC 4.1.99.12). Catalysed by 3,4-dihydroxy 2-butanone 4-phosphate synthase: DFR88_06455.
(6) 5-Amino-6-(1-D-ribitylamino)uracil + L-3,4-Dihydroxybutan-2-one 4-phosphate => 6,7-Dimethyl-8-(D-ribityl)lumazine. 5-Amino-6-(1-D-ribitylamino)uracil + L-3,4-Dihydroxybutan-2-one 4-phosphate <=> 6,7-Dimethyl-8-(D-ribityl)lumazine + 2 H2O + Orthophosphate (R04457, EC 2.5.1.78). Catalysed by 6,7-dimethyl-8-ribityllumazine synthase: DFR88_06445.
(7) 6,7-Dimethyl-8-(D-ribityl)lumazine => Riboflavin. 2 6,7-Dimethyl-8-(D-ribityl)lumazine <=> Riboflavin + 5-Amino-6-(1-D-ribitylamino)uracil (R00066, EC 2.5.1.9). Catalysed by riboflavin synthase: DFR88_06450.
(8) Riboflavin => FMN. Reaction R00549. No gene is listed for this step.
(9) FMN => FAD. ATP + FMN <=> Diphosphate + FAD (R00161, EC 2.7.7.2). Catalysed by FAD synthetase: DFR88_09555.

## Further reactions
- GTP => 2-Amino-5-formylamino-6-(5-phospho-D-ribosylamino)pyrimidin-4(3H)-one. GTP + 3 H2O <=> 2-Amino-5-formylamino-6-(5-phospho-D-ribosylamino)pyrimidin-4(3H)-one + 2 Orthophosphate (R07306, EC 3.5.4.29). Catalysed by GTP cyclohydrolase IIa: DFR88_06440.
- Riboflavin => FMN. CTP + Riboflavin <=> CDP + FMN (R08574, EC 2.7.1.161). Catalysed by riboflavin kinase, archaea type: DFR88_09550.
- Reduced FMN => Dimethylbenzimidazole. Reduced FMN + Oxygen <=> Dimethylbenzimidazole + D-Erythrose 4-phosphate + H2O (R09083, EC 1.13.11.79). Catalysed by 5,6-dimethylbenzimidazole synthase: bluB (DFR88_00225).
- Dimethylallyl phosphate + Reduced FMN => Prenylated FMNH2. Dimethylallyl phosphate + Reduced FMN <=> Prenylated FMNH2 + Orthophosphate (R11225, EC 2.5.1.129). Catalysed by flavin prenyltransferase: DFR88_07125.
- Dimethylallyl diphosphate => Dimethylallyl phosphate. Dimethylallyl diphosphate + H2O <=> Dimethylallyl phosphate + Orthophosphate (R12896, EC 3.6.1.-). Catalysed by ADP-ribose diphosphatase: DFR88_02955.
